# Biosynthesis of secondary metabolites - Porticoccus sp. Uisw_050_02
KEGG pathway port01110
Organism: Porticoccus sp. Uisw_050_02 (Prokaryotes > Bacteria > other Gammaproteobacteria > Porticoccus)
Derived from the reference map by orthology, which does not show that the pathway is active here.
Only part of this genome's gene assignments is listed here.
Class: Pathway map

Reactions:
(S)-2-Acetolactate <=> 3-Hydroxy-3-methyl-2-oxobutanoic acid (R05071, EC 1.1.1.86). Catalysed by ketol-acid reductoisomerase: ilvC (ABXT41_05320).
3-Hydroxy-3-methyl-2-oxobutanoic acid <=> (R)-2,3-Dihydroxy-3-methylbutanoate. (R)-2,3-Dihydroxy-3-methylbutanoate + NADP+ <=> 3-Hydroxy-3-methyl-2-oxobutanoic acid + NADPH + H+ (R04440, EC 1.1.1.86). Catalysed by ketol-acid reductoisomerase: ilvC.
(S)-2-Aceto-2-hydroxybutanoate <=> (R)-3-Hydroxy-3-methyl-2-oxopentanoate (R05069, EC 1.1.1.86). Catalysed by ketol-acid reductoisomerase: ilvC.
(R)-3-Hydroxy-3-methyl-2-oxopentanoate <=> (R)-2,3-Dihydroxy-3-methylpentanoate. (R)-2,3-Dihydroxy-3-methylpentanoate + NADP+ <=> (R)-3-Hydroxy-3-methyl-2-oxopentanoate + NADPH + H+ (R05068, EC 1.1.1.86). Catalysed by ketol-acid reductoisomerase: ilvC.
3-(Imidazol-4-yl)-2-oxopropyl phosphate <=> L-Histidinol phosphate. L-Histidinol phosphate + 2-Oxoglutarate <=> 3-(Imidazol-4-yl)-2-oxopropyl phosphate + L-Glutamate (R03243, EC 2.6.1.9). Catalysed by histidinol-phosphate aminotransferase: hisC (ABXT41_00720).
L-Glutamyl-tRNA(Glu) <=> (S)-4-Amino-5-oxopentanoate. L-Glutamyl-tRNA(Glu) + NADPH + H+ <=> (S)-4-Amino-5-oxopentanoate + tRNA(Glu) + NADP+ (R04109, EC 1.2.1.70). Catalysed by glutamyl-tRNA reductase: hemA (ABXT41_05965).
Glycine <=> Ammonia. Glycine + Tetrahydrofolate + NAD+ <=> 5,10-Methylenetetrahydrofolate + Ammonia + CO2 + NADH + H+ (R01221, EC 1.4.1.27). Catalysed by glycine cleavage system T protein (aminomethyltransferase): gcvT (ABXT41_01415).
GTP <=> 2,5-Diamino-6-(5-phospho-D-ribosylamino)pyrimidin-4(3H)-one. GTP + 4 H2O <=> Formate + 2,5-Diamino-6-(5-phospho-D-ribosylamino)pyrimidin-4(3H)-one + 2 Orthophosphate (R00425, EC 3.5.4.25). Catalysed by 3,4-dihydroxy 2-butanone 4-phosphate synthase / GTP cyclohydrolase II: ribBA (ABXT41_00555).
D-Ribulose 5-phosphate <=> L-3,4-Dihydroxybutan-2-one 4-phosphate. D-Ribulose 5-phosphate <=> L-3,4-Dihydroxybutan-2-one 4-phosphate + Formate (R07281, EC 4.1.99.12). Catalysed by 3,4-dihydroxy 2-butanone 4-phosphate synthase / GTP cyclohydrolase II: ribBA.
2-C-Methyl-D-erythritol 2,4-cyclodiphosphate <=> 1-Hydroxy-2-methyl-2-butenyl 4-diphosphate. 2-C-Methyl-D-erythritol 2,4-cyclodiphosphate + 2 Reduced ferredoxin <=> 1-Hydroxy-2-methyl-2-butenyl 4-diphosphate + H2O + 2 Oxidized ferredoxin (R08689, EC 1.17.7.1). Catalysed by (E)-4-hydroxy-3-methylbut-2-enyl-diphosphate synthase: ispG (ABXT41_04560).
2-C-Methyl-D-erythritol 2,4-cyclodiphosphate <=> 1-Hydroxy-2-methyl-2-butenyl 4-diphosphate. 1-Hydroxy-2-methyl-2-butenyl 4-diphosphate + H2O + Oxidized flavodoxin <=> 2-C-Methyl-D-erythritol 2,4-cyclodiphosphate + Reduced flavodoxin (R10859, EC 1.17.7.3). Catalysed by (E)-4-hydroxy-3-methylbut-2-enyl-diphosphate synthase: ispG.
Anthraniloyl-CoA <=> 2-Methylquinolin-4-ol. Anthraniloyl-CoA + 2 Malonyl-CoA <=> 2-Methylquinolin-4-ol + 3 CO2 + 3 CoA (R12049, EC 2.3.1.-). Catalysed by acyl carrier protein: acpP (ABXT41_03235).
L-Methionine <=> S-Adenosyl-L-methionine. Orthophosphate + Diphosphate + S-Adenosyl-L-methionine <=> ATP + L-Methionine + H2O (R00177, EC 2.5.1.6). Catalysed by S-adenosylmethionine synthetase: metK (ABXT41_06540).
(2S,4S)-4-Hydroxy-2,3,4,5-tetrahydrodipicolinate <=> 2,3,4,5-Tetrahydrodipicolinate. 2,3,4,5-Tetrahydrodipicolinate + NAD+ + H2O <=> (2S,4S)-4-Hydroxy-2,3,4,5-tetrahydrodipicolinate + NADH + H+ (R04198, EC 1.17.1.8). Catalysed by 4-hydroxy-tetrahydrodipicolinate reductase: dapB (ABXT41_01165).
(2S,4S)-4-Hydroxy-2,3,4,5-tetrahydrodipicolinate <=> 2,3,4,5-Tetrahydrodipicolinate. 2,3,4,5-Tetrahydrodipicolinate + NADP+ + H2O <=> (2S,4S)-4-Hydroxy-2,3,4,5-tetrahydrodipicolinate + NADPH + H+ (R04199, EC 1.17.1.8). Catalysed by 4-hydroxy-tetrahydrodipicolinate reductase: dapB.
2-Dehydro-3-deoxy-D-arabino-heptonate 7-phosphate <=> 3-Dehydroquinate. 2-Dehydro-3-deoxy-D-arabino-heptonate 7-phosphate <=> 3-Dehydroquinate + Orthophosphate (R03083, EC 4.2.3.4). Catalysed by 3-dehydroquinate synthase: aroB (ABXT41_05680).
L-Citrulline <=> N-(L-Arginino)succinate. ATP + L-Citrulline + L-Aspartate <=> AMP + Diphosphate + N-(L-Arginino)succinate (R01954, EC 6.3.4.5). Catalysed by argininosuccinate synthase: ABXT41_04855.
Phenylpyruvate <=> L-Phenylalanine. L-Phenylalanine + 2-Oxoglutarate <=> Phenylpyruvate + L-Glutamate (R00694, EC 2.6.1.9). Catalysed by histidinol-phosphate aminotransferase: hisC.
Acetate <=> Acetyl-CoA. ATP + Acetate + CoA <=> AMP + Diphosphate + Acetyl-CoA (R00235, EC 6.2.1.1). Catalysed by acetyl-CoA synthetase: acs (ABXT41_05190).
Pyruvate <=> Phosphoenolpyruvate. ATP + Pyruvate <=> ADP + Phosphoenolpyruvate (R00200, EC 2.7.1.40). Catalysed by pyruvate kinase: pyk (ABXT41_06485).
L-Tyrosine <=> 3-(4-Hydroxyphenyl)pyruvate. L-Tyrosine + 2-Oxoglutarate <=> 3-(4-Hydroxyphenyl)pyruvate + L-Glutamate (R00734, EC 2.6.1.9). Catalysed by histidinol-phosphate aminotransferase: hisC.
L-Serine <=> Pyruvate. L-Serine <=> Pyruvate + Ammonia (R00220, EC 4.3.1.19). Catalysed by threonine dehydratase: ilvA (ABXT41_06490).
D-Fructose 1,6-bisphosphate <=> Glycerone phosphate + D-Glyceraldehyde 3-phosphate (R01068, EC 4.1.2.13). Catalysed by fructose-bisphosphate aldolase, class II: fba (ABXT41_06515).
Succinate <=> Succinyl-CoA. ATP + Succinate + CoA <=> ADP + Orthophosphate + Succinyl-CoA (R00405, EC 6.2.1.5). Catalysed by succinyl-CoA synthetase alpha subunit: sucD (ABXT41_03850); succinyl-CoA synthetase beta subunit: sucC (ABXT41_03855).
L-Threonine <=> 2-Oxobutanoate. L-Threonine <=> 2-Oxobutanoate + Ammonia (R00996, EC 4.3.1.19). Catalysed by threonine dehydratase: ilvA.
5'-Phosphoribosyl-N-formylglycinamide <=> 2-(Formamido)-N1-(5'-phosphoribosyl)acetamidine. ATP + 5'-Phosphoribosyl-N-formylglycinamide + L-Glutamine + H2O <=> ADP + Orthophosphate + 2-(Formamido)-N1-(5'-phosphoribosyl)acetamidine + L-Glutamate (R04463, EC 6.3.5.3). Catalysed by phosphoribosylformylglycinamidine synthase: purL (ABXT41_03445).
2-(Formamido)-N1-(5'-phosphoribosyl)acetamidine <=> Aminoimidazole ribotide. ATP + 2-(Formamido)-N1-(5'-phosphoribosyl)acetamidine <=> ADP + Orthophosphate + Aminoimidazole ribotide (R04208, EC 6.3.3.1). Catalysed by phosphoribosylformylglycinamidine cyclo-ligase: purM (ABXT41_01885).
